# Cardiolipin Biosynthesis CL(20:4(5Z,8Z,11Z,14Z)/18:2(9Z,12Z)/22:5(4Z,7Z,10Z,13Z,16Z)/22:5(4Z,7Z,10Z,13Z,16Z)) (SMP0079883, PW080899)

Organism: Bos taurus
Category: Metabolic

## Description
Cardiolipin (CL) is an important component of the inner mitochondrial membrane where it constitutes about 20% of the total lipid composition. It is essential for the optimal function of numerous enzymes that are involved in mitochondrial energy metabolism. (Wikipedia) Cardiolipin biosynthesis occurs mainly in the mitochondria, but there also exists an alternative synthesis route for CDP-diacylglycerol that takes place in the endoplasmic reticulum. This second route may supplement this pathway. All membrane-localized enzymes are coloured dark green in the image. First, dihydroxyacetone phosphate (or glycerone phosphate) from glycolysis is used by the cytosolic enzyme glycerol-3-phosphate dehydrogenase [NAD(+)] to synthesize sn-glycerol 3-phosphate. Second, the mitochondrial outer membrane enzyme glycerol-3-phosphate acyltransferase esterifies an acyl-group to the sn-1 position of sn-glycerol 3-phosphate to form 1-acyl-sn-glycerol 3-phosphate (lysophosphatidic acid or LPA). Third, the enzyme 1-acyl-sn-glycerol-3-phosphate acyltransferase converts LPA into phosphatidic acid (PA or 1,2-diacyl-sn-glycerol 3-phosphate) by esterifying an acyl-group to the sn-2 position of the glycerol backbone. PA is then transferred to the inner mitochondrial membrane to continue cardiolipin synthesis. Fourth, magnesium-dependent phosphatidate cytidylyltransferase catalyzes the conversion of PA into CDP-diacylglycerol. Fifth, CDP-diacylglycerol--glycerol-3-phosphate 3-phosphatidyltransferase synthesizes phosphatidylglycerophosphate (PGP). Sixth, phosphatidylglycerophosphatase and protein-tyrosine phosphatase dephosphorylates PGP to form phosphatidylglycerol (PG). Last, cardiolipin synthase catalyzes the synthesis of cardiolipin by transferring a phosphatidyl group from a second CDP-diacylglycerol to PG. It requires a divalent metal cation cofactor.

## Proteins
Glycerol-3-phosphate dehydrogenase [NAD(+)], cytoplasmic (GPD1, Q5EA88); Phosphatidate cytidylyltransferase 2 (CDS2, A0JNC1); Dihydroxyacetone phosphate acyltransferase (GNPAT, A4IF87); CDP-diacylglycerol--glycerol-3-phosphate 3-phosphatidyltransferase, mitochondrial (PGS1, Q2KJ28); CRLS1 protein (CRLS1, A5PJS7); Protein tyrosine phosphatase, mitochondrial 1 (PTPMT1, Q2NKZ7); 1-acyl-sn-glycerol-3-phosphate acyltransferase delta (AGPAT4, Q5E9R2)

## Metabolites
Arachidonyl-CoA; CDP-DG(20:4(5Z,8Z,11Z,14Z)/18:2(9Z,12Z)); CDP-DG(22:5(4Z,7Z,10Z,13Z,16Z)/22:5(4Z,7Z,10Z,13Z,16Z)); CL(20:4(5Z,8Z,11Z,14Z)/18:2(9Z,12Z)/22:5(4Z,7Z,10Z,13Z,16Z)/22:5(4Z,7Z,10Z,13Z,16Z)); Coenzyme A; Cytidine monophosphate; Cytidine triphosphate; Dihydroxyacetone phosphate; Glycerol 3-phosphate; Hydrogen Ion; LPA(20:4(5Z,8Z,11Z,14Z)/0:0); Linoleoyl-CoA; NAD; NADH; PA(20:4(5Z,8Z,11Z,14Z)/18:2(9Z,12Z)); PG(20:4(5Z,8Z,11Z,14Z)/18:2(9Z,12Z)); PGP(20:4(5Z,8Z,11Z,14Z)/18:2(9Z,12Z)); Phosphate; Pyrophosphate; Water

## Reactions and transport
1. NADH + Dihydroxyacetone phosphate + Hydrogen Ion => NAD + Glycerol 3-phosphate; enzyme: Glycerol-3-phosphate dehydrogenase [NAD(+)], cytoplasmic (GPD1)
2. Arachidonyl-CoA + Glycerol 3-phosphate => Coenzyme A + LPA(20:4(5Z,8Z,11Z,14Z)/0:0); enzyme: Dihydroxyacetone phosphate acyltransferase (GNPAT)
3. Linoleoyl-CoA + LPA(20:4(5Z,8Z,11Z,14Z)/0:0) => PA(20:4(5Z,8Z,11Z,14Z)/18:2(9Z,12Z)) + Coenzyme A; enzyme: 1-acyl-sn-glycerol-3-phosphate acyltransferase delta (AGPAT4)
4. Transport: PA(20:4(5Z,8Z,11Z,14Z)/18:2(9Z,12Z)) [Mitochondrial Outer Membrane] => PA(20:4(5Z,8Z,11Z,14Z)/18:2(9Z,12Z)) [Mitochondrial Inner Membrane]
5. PA(20:4(5Z,8Z,11Z,14Z)/18:2(9Z,12Z)) + Cytidine triphosphate => CDP-DG(20:4(5Z,8Z,11Z,14Z)/18:2(9Z,12Z)) + Pyrophosphate; enzyme: Phosphatidate cytidylyltransferase 2 (CDS2); EC 2.7.7.41
6. CDP-DG(20:4(5Z,8Z,11Z,14Z)/18:2(9Z,12Z)) + Glycerol 3-phosphate => Cytidine monophosphate + PGP(20:4(5Z,8Z,11Z,14Z)/18:2(9Z,12Z)); enzyme: CDP-diacylglycerol--glycerol-3-phosphate 3-phosphatidyltransferase, mitochondrial (PGS1); EC 2.7.8.5
7. Water + PGP(20:4(5Z,8Z,11Z,14Z)/18:2(9Z,12Z)) => PG(20:4(5Z,8Z,11Z,14Z)/18:2(9Z,12Z)) + Phosphate; enzyme: Protein tyrosine phosphatase, mitochondrial 1 (PTPMT1)
8. PG(20:4(5Z,8Z,11Z,14Z)/18:2(9Z,12Z)) + CDP-DG(22:5(4Z,7Z,10Z,13Z,16Z)/22:5(4Z,7Z,10Z,13Z,16Z)) => Cytidine monophosphate + CL(20:4(5Z,8Z,11Z,14Z)/18:2(9Z,12Z)/22:5(4Z,7Z,10Z,13Z,16Z)/22:5(4Z,7Z,10Z,13Z,16Z)); enzyme: CRLS1 protein (CRLS1)

## Linked pathways
Glycolysis via Dihydroxyacetone phosphate